pyrimidine deoxyribonucleosides degradation in an organism or community that the file does not name
Subsystem of Rectum.out.p_ctg.gfa.seq.fa.len.linear.fa.bin.721 (ParkinsonLab/ChickenGIT_modeling), a genome-scale metabolic model of an organism or community that the file does not name. It holds 9 reactions and 3 genes.

- Phosphate + Thymidine <-> Thymine + deoxyribose-1-phosphate in the cytosol. thymidine:phosphate deoxy-alpha-D-ribosyltransferase (EC 2.4.2.2, 2.4.2.4), encoded by sequence_2_1283776_1282580.
- Phosphate + Deoxyguanosine <-> Guanine + deoxyribose-1-phosphate in the cytosol. Deoxyguanosine:orthophosphate ribosyltransferase (EC 2.4.2.2, 2.4.2.4), encoded by sequence_2_1140465_1139665 or sequence_2_1165439_1164750 or sequence_2_1283776_1282580.
- Phosphate + Deoxyuridine <-> Uracil + deoxyribose-1-phosphate in the cytosol. deoxyuridine:orthophosphate 2-deoxy-D-ribosyltransferase (EC 2.4.2.2, 2.4.2.4), encoded by sequence_2_1140465_1139665 or sequence_2_1165439_1164750 or sequence_2_1283776_1282580.
- Phosphate + Uridine <-> Uracil + Ribose 1-phosphate in the cytosol. Uridine:phosphate alpha-D-ribosyltransferase (EC 2.4.2.2, 2.4.2.3), encoded by sequence_2_1283776_1282580.
- Phosphate + Cytidine <-> Ribose 1-phosphate + Cytosine in the cytosol. Cytidine:orthophosphate alpha-D-ribosyltransferase (EC 2.4.2.3, 2.4.2.2), encoded by sequence_2_1283776_1282580.
- Phosphate + Deoxyinosine <-> HYXN + deoxyribose-1-phosphate in the cytosol. Deoxyinosine:orthophosphate ribosyltransferase (EC 2.4.2.2, 2.4.2.4), encoded by sequence_2_1140465_1139665 or sequence_2_1165439_1164750 or sequence_2_1283776_1282580.
- deoxyribose-1-phosphate + 5-FU <-> Phosphate + Floxuridine in the cytosol. 5-fluorodeoxyuridine:phosphate deoxy-alpha-D-ribosyltransferase (EC 2.4.2.2, 2.4.2.4), encoded by sequence_2_1283776_1282580.
- Phosphate + N-D-Ribosylpyrimidine -> H+ + Ribose 1-phosphate + Pyrimidine in the cytosol. Pyrimidine-nucleoside:orthophosphate alpha-D-ribosyltransferase (EC 2.4.2.3, 2.4.2.2), encoded by sequence_2_1283776_1282580.
- Phosphate + Doxifluridine <-> 5-FU + 5-Deoxyribose-1-phosphate in the cytosol. 5'-deoxy-5-fluorouridine:phosphate deoxy-alpha-D-ribosyltransferase (EC 2.4.2.2, 2.4.2.4), encoded by sequence_2_1283776_1282580.